One subsystem of Lactobacillus plantarum strain FlyG9.1.4 (Tjmoutinho/Lactobacillus), a genome-scale metabolic model of Lactiplantibacillus plantarum: 7 reactions and 6 genes.
The model file names no subsystems; reactions are grouped by the subsystem or pathway that their identifiers have in BiGG, VMH, KEGG or MetaCyc, so a group may be only a fragment of its pathway.

1. rxn04723, EC 1.2.1.-
   H2O + NAD + 3-Methylsalicylaldehyde <=> NADH + 2 H+ + 3-Methylsalicylate  (cytosol)
   Genes: 1590_._606_._peg_._1938

2. (2-naphthyl)methanol:NAD+ oxidoreductase, EC 1.1.1.1
   NAD + (2-Naphthyl)methanol <=> NADH + H+ + 2-Naphthaldehyde  (cytosol)
   Genes: 1590_._606_._peg_._2202 or 1590_._606_._peg_._2582 or 1590_._606_._peg_._3228 or 1590_._606_._peg_._373 or 1590_._606_._peg_._952

3. rxn04737, EC 1.2.1.-
   H2O + NAD + 2-Naphthaldehyde <=> NADH + 2 H+ + 2-Naphthoic acid  (cytosol)
   Genes: 1590_._606_._peg_._1938

4. salicylaldehyde:NAD+ oxidoreductase, EC 1.2.1.-, 1.2.1.65
   H2O + NAD + Salicylaldehyde <=> NADH + 2 H+ + SALC  (cytosol)
   Genes: 1590_._606_._peg_._1938

5. 1-hydroxymethylnaphthalene:NAD+ oxidoreductase, EC 1.1.1.1
   NAD + 1-Naphthalenemethanol <=> NADH + H+ + 1-Naphthaldehyde  (cytosol)
   Genes: 1590_._606_._peg_._2202 or 1590_._606_._peg_._2582 or 1590_._606_._peg_._3228 or 1590_._606_._peg_._373 or 1590_._606_._peg_._952

6. rxn04727, EC 1.2.1.-
   H2O + NAD + 1-Naphthaldehyde <=> NADH + 2 H+ + 1-Naphthoic acid  (cytosol)
   Genes: 1590_._606_._peg_._1938

7. rxn04744, EC 1.2.1.-
   H2O + NAD + 4-Hydroxymethylsalicylaldehyde <=> NADH + 2 H+ + 4-Hydroxymethylsalicylate  (cytosol)
   Genes: 1590_._606_._peg_._1938

Subsystem: Naphthalene degradation